# beta-Lactam resistance - Chryseobacterium sp. C-71
KEGG pathway ctur01501
Organism: Chryseobacterium sp. C-71 (Prokaryotes > Bacteria > Bacteroidota > Chryseobacterium)
The steps and any description are KEGG's general ones. This genome's genes are matched to them by orthology.
Class: Human Diseases > Drug resistance: antimicrobial

## Interactions and regulation (reference wiring, genes placed by orthology)
* Key: -> activation, -| inhibition, => induced expression, =| repressed expression, --- binding, -+- dissociation, ..> indirect effect, -/- lost interaction, ... state change.
* LNP04_13910 [nagZ] -| LNP04_02595 [blaI]/LNP04_03570 [blaI]/LNP04_10520 [blaI] (indirect effect)
* LNP04_02595 [blaI]/LNP04_03570 [blaI]/LNP04_10520 [blaI] =| bla-A
* bla-A -| beta-Lactam antibiotics
* beta-Lactam antibiotics -| LNP04_12035 [mrcA]; LNP04_12150 [mrdA]; LNP04_10900 [ftsI]; the complex of LNP04_07475 [acrA] group (LNP04_07475 [acrA], LNP04_15425 [acrA], LNP04_02245 [acrA], LNP04_03460 [acrA]) + LNP04_00045 [tolC] group (LNP04_00045 [tolC], LNP04_01095 [tolC], LNP04_03465 [tolC], LNP04_11500 [tolC], LNP04_16480 [tolC], LNP04_02235 [oprM], LNP04_07485 [oprM], LNP04_15435 [oprM])
* beta-Lactam antibiotics -> LNP04_03560 [blaR1]/LNP04_10525 [blaR1]/LNP04_03565 [blaR1]
* LNP04_03560 [blaR1]/LNP04_10525 [blaR1]/LNP04_03565 [blaR1] -| LNP04_02595 [blaI]/LNP04_03570 [blaI]/LNP04_10520 [blaI]

## Genes
* LNP04_13910: glycoside hydrolase family 3 protein [K01207; EC 3.2.1.52]
* LNP04_03560: M56 family metallopeptidase [K02172]
* LNP04_10525: M56 family metallopeptidase [K02172]
* LNP04_03565: hypothetical protein [K02172]
* LNP04_02595: BlaI/MecI/CopY family transcriptional regulator [K02171]
* LNP04_03570: BlaI/MecI/CopY family transcriptional regulator [K02171]
* LNP04_10520: BlaI/MecI/CopY family transcriptional regulator [K02171]
* bla-A (LNP04_04480): CGA/CIA family class A beta-lactamase [K17836; EC 3.5.2.6]
* LNP04_07475: efflux RND transporter periplasmic adaptor subunit [K03585]
* LNP04_15425: efflux RND transporter periplasmic adaptor subunit [K03585]
* LNP04_02245: efflux RND transporter periplasmic adaptor subunit [K03585]
* LNP04_03460: efflux RND transporter periplasmic adaptor subunit [K03585]
* LNP04_02235: efflux transporter outer membrane subunit [K18139]
* LNP04_07485: efflux transporter outer membrane subunit [K18139]
* LNP04_15435: TolC family protein [K18139]
* LNP04_00045: TolC family protein [K12340]
* LNP04_01095: TolC family protein [K12340]
* LNP04_03465: TolC family protein [K12340]
* LNP04_11500: TolC family protein [K12340]
* LNP04_16480: TolC family protein [K12340]
* LNP04_12035: transglycosylase domain-containing protein [K05366; EC 2.4.99.28, 3.4.16.4]
* LNP04_12150: peptidoglycan glycosyltransferase [K05515; EC 3.4.16.4]
* LNP04_10900: PASTA domain-containing protein [K03587; EC 3.4.16.4]

## Modules complete in this genome
* beta-Lactam resistance, Bla system (M00627)
